Cardiolipin Biosynthesis CL(a-13:0/a-17:0/20:0/25:0) (SMP0366107)

Organism: Homo sapiens
Category: Metabolite Pathway / Metabolic

Summary
Cardiolipin (CL) is an important component of the inner mitochondrial membrane where it constitutes about 20% of the total lipid composition. It is essential for the optimal function of numerous enzymes that are involved in mitochondrial energy metabolism (Wikipedia). Cardiolipin biosynthesis occurs mainly in the mitochondria, but there also exists an alternative synthesis route for CDP-diacylglycerol that takes place in the endoplasmic reticulum. This second route may supplement this pathway. All membrane-localized enzymes are coloured dark green in the image. First, dihydroxyacetone phosphate (or glycerone phosphate) from glycolysis is used by the cytosolic enzyme glycerol-3-phosphate dehydrogenase [NAD(+)] to synthesize sn-glycerol 3-phosphate. Second, the mitochondrial outer membrane enzyme glycerol-3-phosphate acyltransferase esterifies an acyl-group to the sn-1 position of sn-glycerol 3-phosphate to form 1-acyl-sn-glycerol 3-phosphate (lysophosphatidic acid or LPA). Third, the enzyme 1-acyl-sn-glycerol-3-phosphate acyltransferase converts LPA into phosphatidic acid (PA or 1,2-diacyl-sn-glycerol 3-phosphate) by esterifying an acyl-group to the sn-2 position of the glycerol backbone. PA is then transferred to the inner mitochondrial membrane to continue cardiolipin synthesis. Fourth, magnesium-dependent phosphatidate cytidylyltransferase catalyzes the conversion of PA into CDP-diacylglycerol. Fifth, CDP-diacylglycerol--glycerol-3-phosphate 3-phosphatidyltransferase synthesizes phosphatidylglycerophosphate (PGP). Sixth, phosphatidylglycerophosphatase and protein-tyrosine phosphatase dephosphorylates PGP to form phosphatidylglycerol (PG). Last, cardiolipin synthase catalyzes the synthesis of cardiolipin by transferring a phosphatidyl group from a second CDP-diacylglycerol to PG. It requires a divalent metal cation cofactor.

Reactions among these elements
1. Dihydroxyacetone phosphate + NADH => Glycerol 3-phosphate + NAD; catalysed by Glycerol-3-phosphate dehydrogenase [NAD(+)], cytoplasmic (GPD1)
2. Anteisotridecanoyl-CoA + Glycerol 3-phosphate => Coenzyme A + LysoPA(a-13:0/0:0); catalysed by Glycerol-3-phosphate acyltransferase (GPAM)
3. LysoPA(a-13:0/0:0) + Anteisoheptadecanoyl-CoA => PA(a-13:0/a-17:0) + Coenzyme A; catalysed by 1-Acyl-sn-glycerol-3-phosphate acyltransferase epsilon (AGPAT5)
4. Cytidine triphosphate + PA(a-13:0/a-17:0) => Pyrophosphate + CDP-DG(a-13:0/a-17:0); catalysed by Phosphatidate cytidylyltransferase 2 (CDS2)
5. CDP-DG(a-13:0/a-17:0) + Glycerol 3-phosphate => PGP(a-13:0/a-17:0) + Cytidine monophosphate; catalysed by CDP-diacylglycerol--glycerol-3-phosphate 3-phosphatidyltransferase, mitochondrial (PGS1)

Proteins
Glycerol-3-phosphate dehydrogenase [NAD(+)], cytoplasmic (GPD1, P21695); 1-Acyl-sn-glycerol-3-phosphate acyltransferase epsilon (AGPAT5, Q9NUQ2); Phosphatidate cytidylyltransferase 2 (CDS2, O95674); CDP-diacylglycerol--glycerol-3-phosphate 3-phosphatidyltransferase, mitochondrial (PGS1, Q32NB8); Phosphatidylglycerophosphatase and protein-tyrosine phosphatase 1 (PTPMT1, Q8WUK0); Cardiolipin synthase (CRLS1, Q9UJA2); Glycerol-3-phosphate acyltransferase

Genes in the diagram
GPAM

Metabolites
Anteisoheptadecanoyl-CoA; Anteisotridecanoyl-CoA; CDP-DG(20:0/25:0); CDP-DG(a-13:0/a-17:0); Coenzyme A; Cytidine monophosphate; Cytidine triphosphate; Dihydroxyacetone phosphate; Glycerol 3-phosphate; Hydrogen Ion; LysoPA(a-13:0/0:0); NAD; NADH; PA(a-13:0/a-17:0); PG(16:0/16:0); PGP(a-13:0/a-17:0); Phosphate; Pyrophosphate; Water

References
PMID 16678169, PMID 21173190, PMID 22409430, PMID 16460752, PMID 24549054, PMID 7772607, PMID 14702039, PMID 17974005